Transport in an organism or community that the file does not name
Subsystem of 31800 (SBRG/Pseudomonas_putida_GEMs), a genome-scale metabolic model of an organism or community that the file does not name. It holds 52 reactions and 27 genes.
The model file names no subsystems; reactions are grouped by the subsystem or pathway that their identifiers have in BiGG, VMH, KEGG or MetaCyc, so a group may be only a fragment of its pathway.

1. 3 oxoadipate transport e (3OXOADPt_ex_)
   3-Oxoadipate [extracellular space] ⇌ 3-Oxoadipate [compartment p]

2. 3 oxoadipate MFS transporter (3OXOADPt_pp_)
   3-Oxoadipate [compartment p] + H+ [compartment p] ⇌ 3-Oxoadipate [cytosol] + H+ [cytosol]
   Genes: PP_1378

3. 2 aminoethylphosphonate outer membrane transporter periplasm (AEPtpp)
   2-Aminoethylphosphonate [extracellular space] ⇌ 2-Aminoethylphosphonate [compartment p]

4. Cytochrome c peroxidase (CCPpp), EC 1.11.1.5
   2 Ferrocytochrome c [cytosol] + Hydrogen peroxide [compartment p] → 2 Ferricytochrome c [cytosol] + 2 H2O [compartment p]
   Genes: PP_2943 or 31800_02850 or 31800_01461 or 31800_02760

5. Choline sulfate transport difusion (CHOLS_ex_)
   Choline sulfate [extracellular space] ⇌ Choline sulfate [compartment p]

6. CO transporter via diffusion (COtpp)
   Carbon monoxide [cytosol] ⇌ Carbon monoxide [compartment p]
   Genes: PP_s0001

7. CO transporter via diffusion (COtex)
   Carbon monoxide [compartment p] ⇌ Carbon monoxide [extracellular space]
   Genes: PP_s0001

8. copper transport in via permease no H (CUtpp)
   Cu+ [compartment p] → Cu+ [cytosol]

9. D methionine transport via diffusion extracellular to periplasm (DMETtex)
   D-Methionine [extracellular space] ⇌ D-Methionine [compartment p]

10. DsbA protein reoxidation reaction aerobic (DSBAO1)
   Periplasmic protein disulfide isomerase I (reduced) [compartment p] + Ubiquinone-8 [cytosol] → Periplasmic protein disulfide isomerase I (oxidized) [compartment p] + Ubiquinol-8 [cytosol]
   Genes: PP_0127 and PP_0809

11. glycine transport via ABC system (GLYabcpp)
   ATP [cytosol] + Glycine [compartment p] + H2O [cytosol] → ADP [cytosol] + Glycine [cytosol] + H+ [cytosol] + Phosphate [cytosol]
   Genes: PP_1297 and PP_1299 and PP_1300 and PP_1298

12. Diphosphate transporter periplasm (PPItex)
   Diphosphate [extracellular space] ⇌ Diphosphate [compartment p]
   Genes: PP_0037

13. Quinate transport via diffusion extracellular to periplasm (QUINtex)
   Quinate [extracellular space] ⇌ Quinate [compartment p]
   Genes: PP_3570

14. Taurine transport via ABC system (TAURabc), EC 3.6.3.36
   ATP [cytosol] + H2O [cytosol] + Taurine [extracellular space] → ADP [cytosol] + H+ [cytosol] + Phosphate [cytosol] + Taurine [cytosol]
   Genes: PP_0232

15. Phosphate transport via ABC system (PIabc), EC 3.6.3.27
   ATP [cytosol] + H2O [cytosol] + Phosphate [extracellular space] → ADP [cytosol] + H+ [cytosol] + 2 Phosphate [cytosol]
   Genes: PP_5326

16. Putrescine transport via ABC system (PTRCabc), EC 3.6.3.31
   ATP [cytosol] + H2O [cytosol] + Putrescine [extracellular space] → ADP [cytosol] + H+ [cytosol] + Phosphate [cytosol] + Putrescine [cytosol]
   Genes: PP_0411 or PP_1484 or PP_1722 or PP_5179

17. Heme transport via ABC system (HEMEti), EC 3.6.3.41
   ATP [cytosol] + H2O [cytosol] + Protoheme [extracellular space] → ADP [cytosol] + H+ [cytosol] + Protoheme [cytosol] + Phosphate [cytosol]
   Genes: PP_4327

18. Molybdate transport via ABC system (MOBDabc), EC 3.6.3.29
   ATP [cytosol] + H2O [cytosol] + Molybdate [extracellular space] → ADP [cytosol] + H+ [cytosol] + Molybdate [cytosol] + Phosphate [cytosol]
   Genes: PP_3830

19. Sulfate transport via ABC system (SULabc), EC 3.6.3.25
   ATP [cytosol] + H2O [cytosol] + Sulfate [extracellular space] → ADP [cytosol] + H+ [cytosol] + Phosphate [cytosol] + Sulfate [cytosol]
   Genes: PP_5168 or PP_5137

20. 2obut_Transport
   2_Oxobutanoate [extracellular space] → 2-Oxobutanoate [cytosol] Closed in the default model.

21. f6p_Transport
   D Fructose 6 phosphate [extracellular space] → D-Fructose 6-phosphate [cytosol] Closed in the default model.

22. g1p_Transport
   D Glucose 1 phosphate [extracellular space] → D-Glucose 1-phosphate [cytosol] Closed in the default model.

23. g6p_Transport
   D Glucose 6 phosphate [extracellular space] → D-Glucose 6-phosphate [cytosol] Closed in the default model.

24. glx_Transport
   Glyoxylate [extracellular space] → Glyoxylate [cytosol] Closed in the default model.

25. malt_Transport
   Maltose [extracellular space] → Maltose [cytosol] Closed in the default model.

26. malttr_Transport
   Maltotriose [extracellular space] → Maltotriose [cytosol] Closed in the default model.

27. thymd_Transport
   Thymidine [extracellular space] → Thymidine [cytosol]

28. tre_Transport
   Trehalose [extracellular space] → Trehalose [cytosol] Closed in the default model.

29. inost_Transport
   myo_Inositol [extracellular space] → Myo-Inositol [cytosol]

30. lcts_Transport
   Lactose [extracellular space] → Lactose [cytosol]

31. citac_Transport
   Citraconate [extracellular space] → Citraconate [cytosol] Closed in the default model.

32. citm_Transport
   Citramalate [extracellular space] → Citramalate [cytosol] Closed in the default model.

33. asp__D_Transport
   D-Aspartate [extracellular space] → D-Aspartate [cytosol] Closed in the default model.

34. h4but_Transport
   4-hydroxybutyrate [extracellular space] → 4-hydroxybutyrate [cytosol] Closed in the default model.

35. Dextrin transport in via proton symport (DEXTRINt2)
   Dextrin [extracellular space] + H+ [extracellular space] → Dextrin [cytosol] + H+ [cytosol] Closed in the default model.

36. tartr__M_Transport
   Meso Tartaric acid [extracellular space] → Meso Tartaric acid [cytosol] Closed in the default model.

37. malon_Transport
   Malonate [extracellular space] → Malonate [cytosol] Closed in the default model.

38. Tricarballylate transport into periplasm (TCBt2ex)
   Tricarballylate [extracellular space] → Tricarballylate [compartment p] Closed in the default model.

39. Tricarballylate transport in via proton symport (TCBt2pp)
   H+ [compartment p] + Tricarballylate [compartment p] → H+ [cytosol] + Tricarballylate [cytosol]
   Genes: CitA

40. Dipeptide transport via ABC system ala-gly (ALAGLYtr)
   L-alanylglycine [extracellular space] + ATP [cytosol] + H2O [cytosol] → ADP [cytosol] + L-alanylglycine [cytosol] + H+ [cytosol] + Phosphate [cytosol]
   Genes: USA300HOU_RS03930 Closed in the default model.

41. Dipeptide transport via ABC system  gly asp (DIPEPabc13)
   ATP [cytosol] + Gly asp L [extracellular space] + H2O [cytosol] → ADP [cytosol] + Gly asp L [cytosol] + H+ [cytosol] + Phosphate [cytosol]
   Genes: USA300HOU_RS03930 Closed in the default model.

42. Dipeptide transport via ABC system  gly glu (DIPEPabc10)
   ATP [cytosol] + Gly glu L [extracellular space] + H2O [cytosol] → ADP [cytosol] + Gly glu L [cytosol] + H+ [cytosol] + Phosphate [cytosol]
   Genes: USA300HOU_RS03930 Closed in the default model.

43. ad_Transport
   acetamide [extracellular space] → Acetamide [cytosol]

44. cellb_Transport
   Cellobiose [extracellular space] → Cellobiose [cytosol]

45. melib_Transport
   Melibiose [extracellular space] → Melibiose [cytosol]

46. glyc2p_Transport
   Glycerol 2 phosphate [extracellular space] → Glycerol 2-phosphate [cytosol] Closed in the default model.

47. acglu_Transport
   N AcetylL glutamate [extracellular space] → N-Acetyl-L-glutamate [cytosol] Closed in the default model.

48. 4 hydroxy benzoate reversible transport via proton symport periplasm (UHBZ1t_pp_)
   4-Hydroxybenzoate [compartment p] + H+ [compartment p] ⇌ 4-Hydroxybenzoate [cytosol] + H+ [cytosol]
   Genes: pcaK

49. Dipeptide transport via ABC system  gly pro L (DIPEPabc14)
   ATP [cytosol] + Gly pro L [extracellular space] + H2O [cytosol] ⇌ ADP [cytosol] + Gly pro L [cytosol] + H+ [cytosol] + Phosphate [cytosol]

50. phenol transport via diffusion to cytoplasm) (PHENOLtpp)
   Phenol [compartment p] ⇌ Phenol [cytosol]

51. p-cresol transport via diffusion (extra-organism to periplasm) (PCREStex)
   p-Cresol [extracellular space] ⇌ p-Cresol [compartment p]

52. 4 hydroxyphenylacetaldehyde transport (4HOXPACDtpp)
   4-Hydroxyphenylacetaldehyde [compartment p] → 4-Hydroxyphenylacetaldehyde [cytosol]

Genes: PP_1378, PP_2943, 31800_02850, 31800_01461, 31800_02760, PP_s0001, PP_0127, PP_0809, PP_1297, PP_1299, PP_1300, PP_1298, PP_0037, PP_3570, PP_0232, PP_5326, PP_0411, PP_1484, PP_1722, PP_5179, PP_4327, PP_3830, PP_5168, PP_5137, CitA, USA300HOU_RS03930, pcaK